AGORA2 Escherichia coli TW07945: Tetrahydrobiopterin metabolism
Organism: Escherichia coli TW07945
3 reactions and 2 genes.

reaction | equation | compartment | EC | gene rule | PMID
DHPR: 6, 7-Dihydropteridine Reductase | 6,7-dihydrobiopterin + H+ + NADH → NAD+ + 5,6,7,8-tetrahydrobiopterin | cytosol | 1.5.1.34 | ECTW07945_RS21530 | -
GTPCI: GTP Cyclohydrolase I | GTP + H2O → 7,8-dihydroneopterin 3-triphosphate(4-) + Formate + H+ | cytosol | 3.5.4.16 | 1005516.3.2842_1.peg | -
r0398: NADPH:6, 7-Dihydropteridine Oxidoreductase Ec:1.5.1.34 | 6,7-dihydrobiopterin + H+ + NADPH → NADP+ + 5,6,7,8-tetrahydrobiopterin | cytosol | - | ECTW07945_RS21530 | -

Genes: ECTW07945_RS21530, 1005516.3.2842_1.peg